One subsystem of Genome-scale model of Yarrowia lipolytica W29 (yhong075-sketch/iyali26_gem), a genome-scale metabolic model of Yarrowia lipolytica: 14 reactions and 16 genes.

- UDP-D-glucose + H2O + 2 NAD <=> 3 H+_p+1 + 2 NADH + UDP-D-glucuronate in the cytoplasm. UDP-glucose:NAD+ 6-oxidoreductase (EC 1.1.1.22), encoded by YALI1_D02781g. Rhea 23596, 23597; KEGG R00286; MetaNetX MNXR152122.
- H+_p+1 + NADPH + L-arabinose => NADP(+)_C21H28N7O17P3 + L-arabinitol in the cytoplasm. arabinose reductase (EC 1.1.1.21, 1.1.1.-), encoded by YALI1_D09870g. Rhea 25229, 25230; KEGG R01759; MetaNetX MNXR195657.
- NADP(+)_C21H28N7O17P3 + D-arabinose => H+_p+1 + NADPH + D-arabinono-1,4-lactone in the cytoplasm. D-arabinose 1-dehydrogenase (NADP) (EC 1.1.1.117), encoded by YALI1_A21000g or COBRAProtein124 or YALI1_B09211g or YALI1_B28394g or YALI1_C12619g or YALI1_C18771g or YALI1_D05111g or YALI1_E22041g or YALI1_F10224g.
- oxygen + D-arabinono-1,4-lactone <=> hydrogen peroxide + dehydro-D-arabinono-1,4-lactone + H+_p+1 in the cytoplasm. D-arabinono-1,4-lactone oxidase (EC 1.1.3.37), encoded by COBRAProtein265. Rhea 23756, 23757; KEGG R02715; MetaNetX MNXR197846.
- H+_p+1 + NADPH + D-xylose => NADP(+)_C21H28N7O17P3 + xylitol in the cytoplasm. xylose reductase (EC 1.1.1.21, 1.1.1.307, 1.1.1.431), encoded by YALI1_D09870g. Rhea 27445, 27446; KEGG R01431; MetaNetX MNXR146762.
- NAD + xylitol => NADH + D-xylulose in the cytoplasm. xylitol dehydrogenase (D-xyulose-forming) (EC 1.1.1.9, 1.1.1.14), encoded by COBRAProtein140. Rhea 20433, 20434; MetaNetX MNXR197796.
- ATP + D-xylulose => ADP + D-xylulose 5-phosphate in the cytoplasm. xylulokinase (EC 2.7.1.17), encoded by YALI1_F14583g. KEGG R01639; MetaNetX MNXR197793.
- NADH + D-xylulose <=> NAD + D-arabinitol in the cytoplasm. arabinitol dehydrogenase (EC 1.1.1.11), no gene assigned. MetaNetX MNXR154181.
- NAD + D-arabinitol <=> NADH + D-arabinose in the cytoplasm. D-arabinitol:NAD+ 2-oxidoreductase (EC 1.1.1.250), encoded by YALI1_F03452g. KEGG R07134; MetaNetX MNXR197981.
- NAD + D-arabinose => NADH + D-arabinono-1,4-lactone in the cytoplasm. D-arabinose 1-dehydrogenase (NAD) (EC 1.1.1.116), encoded by YALI1_F38466g. MetaNetX MNXR115803.
- ATP + D-arabinose <=> ADP + D-Arabinose 5-phosphate + 2 H+_p+1 in the cytoplasm. ATP:D-arabinose 5-phosphotransferase (EC 2.7.1.54), no gene assigned. Rhea 24588, 24589; KEGG R01573; MetaNetX MNXR107060.
- H+_p+1 + NADH + erythrose <=> NAD + erythritol in the cytoplasm. erythrose reductase (EC 1.1.1.21), no gene assigned.
- D-ribulose 5-phosphate <=> D-Arabinose 5-phosphate + 2 H+_p+1 in the cytoplasm. D-arabinose-5-phosphate aldose-ketose-isomerase (EC 5.3.1.13), no gene assigned. Rhea 23104, 23105; KEGG R01530; MetaNetX MNXR95132.
- D-erythrose 4-phosphate + ADP <=> ATP + erythrose in the cytoplasm. erythrose kinase, no gene assigned.

Genes: YALI1_D09870g, COBRAProtein265, YALI1_F38466g, YALI1_A21000g, COBRAProtein124, YALI1_B09211g, YALI1_B28394g, YALI1_C12619g, YALI1_C18771g, YALI1_D05111g, YALI1_E22041g, YALI1_F10224g, COBRAProtein140, YALI1_F14583g, YALI1_D02781g, YALI1_F03452g

Subsystem: Pentose and glucuronate interconversions